A KEGG organism pathway
Organism: Yersinia pseudotuberculosis YPIII (serotype O:3) (Prokaryotes > Bacteria > Enterobacteria > Yersinia)
The steps and any description are KEGG's general ones. This genome's genes are matched to them by orthology.

## Reaction sequence 1 (genes listed for only part of it)
(1) Pyruvate => (R)-2-Methylmalate. Reaction R07399. No gene is listed for this step.
(2) (R)-2-Methylmalate <=> 2-Methylmaleate. (R)-2-Methylmalate <=> 2-Methylmaleate + H2O (R03896, EC 4.2.1.35). Catalysed by 3-isopropylmalate/(R)-2-methylmalate dehydratase large subunit: YPK_3537; 3-isopropylmalate/(R)-2-methylmalate dehydratase small subunit: YPK_3538.
(3) 2-Methylmaleate <=> D-erythro-3-Methylmalate. 2-Methylmaleate + H2O <=> D-erythro-3-Methylmalate (R03898, EC 4.2.1.35). Catalysed by 3-isopropylmalate/(R)-2-methylmalate dehydratase large subunit: YPK_3537; 3-isopropylmalate/(R)-2-methylmalate dehydratase small subunit: YPK_3538.
(4) D-erythro-3-Methylmalate <=> 2-Oxobutanoate. 2-Oxobutanoate + CO2 + NADH + H+ <=> D-erythro-3-Methylmalate + NAD+ (R00994, EC 1.1.1.85). Catalysed by 3-isopropylmalate dehydrogenase: YPK_3536.

## Further reactions
- Pyruvate => Parapyruvate. Parapyruvate <=> 2 Pyruvate (R00008, EC 4.1.3.17). Catalysed by 4-hydroxy-4-methyl-2-oxoglutarate aldolase: YPK_4121.
- Pyruvate => (S)-2-Acetolactate. (S)-2-Acetolactate + CO2 <=> 2 Pyruvate (R00226, EC 2.2.1.6). Catalysed by acetolactate synthase I/II/III large subunit: YPK_3531, YPK_1950, YPK_4061; acetolactate synthase I/III small subunit: YPK_3530, YPK_1949; acetolactate synthase II small subunit: YPK_4060.
- Itaconate <=> Itaconyl-CoA. ATP + Itaconate + CoA <=> ADP + Orthophosphate + Itaconyl-CoA (R02404, EC 6.2.1.5). Catalysed by succinyl-CoA synthetase alpha subunit: YPK_2965; succinyl-CoA synthetase beta subunit: YPK_2966.
- Itaconyl-CoA <=> Itaconate. Succinyl-CoA + Itaconate <=> Succinate + Itaconyl-CoA (R02407, EC 2.8.3.-). Catalysed by itaconate CoA-transferase: YPK_2268.
- (3S)-Citramalyl-CoA <=> Pyruvate. (3S)-Citramalyl-CoA <=> Acetyl-CoA + Pyruvate (R00237, EC 4.1.3.25). Catalysed by (S)-citramalyl-CoA lyase: YPK_2266.
- (3S)-Citramalyl-CoA <=> Itaconyl-CoA. (3S)-Citramalyl-CoA <=> Itaconyl-CoA + H2O (R02491, EC 4.2.1.56). Catalysed by itaconyl-CoA hydratase: YPK_2267.

The pathway described above: C5-Branched dibasic acid metabolism - Yersinia pseudotuberculosis YPIII (serotype O:3)
KEGG pathway ypy00660
Class: Metabolism > Carbohydrate metabolism
